One subsystem of GCF_009876385.1 (pascalaldo/bigg_models_data), a genome-scale metabolic model of an organism or community that the file does not name: 7 reactions and 7 genes.
The model file names no subsystems; reactions are grouped by the subsystem or pathway that their identifiers have in BiGG, VMH, KEGG or MetaCyc, so a group may be only a fragment of its pathway.

- D-Alanyl-D-alanine + H2O → 2 D-Alanine in the extracellular space. D alanyl aminopeptidase (EC 3.4.13.22), encoded by CLOINNGCF_009876385_05995. Rhea 20661, 20662; KEGG R07651; MetaNetX MNXR95675.
- L-Glutamine + 5-[(5-phospho-1-deoxyribulos-1-ylamino)methylideneamino]-1-(5-phosphoribosyl)imidazole-4-carboxamide → 5-Amino-1-(5-Phospho-D-ribosyl)imidazole-4-carboxamide + D-erythro-1-(Imidazol-4-yl)glycerol 3-phosphate + L-Glutamate + H+ in the cytosol. Imidazole glycerol 3 phosphate synthase (EC 2.4.2.-, 4.1.3.-), encoded by CLOINNGCF_009876385_03065. Rhea 24793, 24794; KEGG R04558; MetaNetX MNXR100811.
- D-erythro-1-(Imidazol-4-yl)glycerol 3-phosphate → H2O + 3-(Imidazol-4-yl)-2-oxopropyl phosphate in the cytosol. Imidazoleglycerol phosphate dehydratase (EC 4.2.1.19), encoded by CLOINNGCF_009876385_03050. Rhea 11040, 11041; KEGG R03457; MetaNetX MNXR100813.
- L-Glutamate + 3-(Imidazol-4-yl)-2-oxopropyl phosphate ⇌ 2-Oxoglutarate + L-Histidinol phosphate in the cytosol. Histidinol phosphate transaminase (EC 2.6.1.9), encoded by CLOINNGCF_009876385_03055. Rhea 23744, 23745; KEGG R03243; MetaNetX MNXR95852.
- Carbamoyl phosphate + L Ornithine ⇌ L-Citrulline + H+ + Phosphate in the cytosol. Ornithine carbamoyltransferase (EC 2.1.3.3), encoded by CLOINNGCF_009876385_00075. Rhea 19513, 19514; KEGG R01398; MetaNetX MNXR102137.
- L Methionine S oxide + Reduced thioredoxin → H2O + L-Methionine + Oxidized thioredoxin in the cytosol. L methionine S oxide reductase  trdrd (EC 1.8.4.13, 1.8.4.14), encoded by CLOINNGCF_009876385_01530 or CLOINNGCF_009876385_17855. KEGG R02025; MetaNetX MNXR101484.
- Hydrogen peroxide + L-Methionine → H2O + L Methionine S oxide in the cytosol. L methionine S oxide reductase  H2O2, encoded by CLOINNGCF_009876385_01530. MetaNetX MNXR101479.

Genes: CLOINNGCF_009876385_05995, CLOINNGCF_009876385_03055, CLOINNGCF_009876385_03065, CLOINNGCF_009876385_03050, CLOINNGCF_009876385_01530, CLOINNGCF_009876385_17855, CLOINNGCF_009876385_00075

Subsystem: Amino acids and related molecules